# Styrene degradation - Salmonella enterica subsp. enterica serovar Heidelberg CFSAN002069
KEGG pathway senh00643
Organism: Salmonella enterica subsp. enterica serovar Heidelberg CFSAN002069 (Prokaryotes > Bacteria > Enterobacteria > Salmonella)
Derived from the reference map by orthology, which does not show that the pathway is active here.
Only part of this genome's gene assignments is listed here.
Class: Metabolism > Xenobiotics biodegradation and metabolism

[Reactions]
  4-Maleylacetoacetate <=> 4-Fumarylacetoacetate (R03181, EC 5.2.1.2). Catalysed by maleylacetoacetate isomerase: CFSAN002069_20945.
  Phenylacetaldehyde => Phenylacetic acid. Phenylacetaldehyde + NAD+ + H2O <=> Phenylacetic acid + NADH + H+ (R02536, EC 1.2.1.39). Catalysed by phenylacetaldehyde dehydrogenase: CFSAN002069_16505.
